Base excision repair - Paenibacillus sp. URB8-2
KEGG pathway paub03410
Organism: Paenibacillus sp. URB8-2 (Prokaryotes > Bacteria > Bacilli > Paenibacillus)
Projected from a reference pathway through KEGG orthologs, so not all of it need apply to this organism.
Only part of this genome's gene assignments is listed here.
Class: Genetic Information Processing > Replication and repair

## Genes
  exoA (PUR_25050): exodeoxyribonuclease III [K01142; EC 3.1.11.2]
  nfo_1 (PUR_12700): deoxyribonuclease IV [K01151; EC 3.1.21.2]
  nfo_2 (PUR_29470): deoxyribonuclease IV [K01151; EC 3.1.21.2]
  tag (PUR_37410): DNA-3-methyladenine glycosylase I [K01246; EC 3.2.2.20]
  alkA (PUR_02580): DNA-3-methyladenine glycosylase II [K01247; EC 3.2.2.21]
  ligA2 (PUR_46680): DNA ligase (NAD+) [K01972; EC 6.5.1.2]
  polA (PUR_19320): DNA polymerase I [K02335; EC 2.7.7.7]
  PUR_06450: A/G-specific adenine glycosylase [K03575; EC 3.2.2.31]
  ung (PUR_35750): uracil-DNA glycosylase [K03648; EC 3.2.2.27]
  PUR_09900: double-stranded uracil-DNA glycosylase [K03649; EC 3.2.2.28]
  PUR_01010: DNA-3-methyladenine glycosylase [K03652; EC 3.2.2.21]
  recJ (PUR_38950): single-stranded-DNA-specific exonuclease [K07462; EC 3.1.-.-]
  mutM (PUR_19330): formamidopyrimidine-DNA glycosylase [K10563; EC 3.2.2.23, 4.2.99.18]
  PUR_29480: formamidopyrimidine-DNA glycosylase [K10563; EC 3.2.2.23, 4.2.99.18]
  nth (PUR_32800): endonuclease III [K10773; EC 3.2.2.-, 4.2.99.18]
